Valine, leucine and isoleucine biosynthesis in Clostridiales bacterium CIM:MAG 131 (metagenomic species pangenome msp_0410)
Subsystem of Gut microbiome atlas model msp_0410, a genome-scale metabolic model of Clostridiales bacterium CIM:MAG 131 (metagenomic species pangenome msp_0410). It holds 12 reactions.
The model file names no subsystems; reactions are grouped by the subsystem or pathway that their identifiers have in BiGG, VMH, KEGG or MetaCyc, so a group may be only a fragment of its pathway.

reaction | equation | compartment | EC | gene rule | PMID
rxn00735 | NADH + CO2 + 2-Oxobutyrate <=> NAD + D-erythro-3-Methylmalate | cytosol | 1.1.1.85 | - | -
rxn02751 | H2O + Citraconate <=> D-erythro-3-Methylmalate | cytosol | - | - | -
3-Carboxy-3-hydroxy-4-methylpentanoate 3-methyl-2-oxobutanoate-lyase | H2O + Acetyl-CoA + 3-Methyl-2-oxobutanoate => CoA + H+ + 2-Isopropylmalate | cytosol | 2.3.3.13, 4.1.3.12 | - | -
2-Isopropylmalate hydro-lyase | 2-Isopropylmalate <=> H2O + 2-Isopropylmaleate | cytosol | 4.2.1.33 | - | -
3-Isopropylmalate hydro-lyase | 3-Isopropylmalate <=> H2O + 2-Isopropylmaleate | cytosol | 4.2.1.33 | - | -
(R)-2-Methylmalate hydro-lyase | D-Citramalate <=> H2O + Citraconate | cytosol | 4.2.1.35 | - | -
3-Isopropylmalate:NAD+ oxidoreductase | NAD + 3-Isopropylmalate <=> NADH + H+ + 2-isopropyl-3-oxosuccinate | cytosol | 1.1.1.85 | - | -
(R)-2,3-Dihydroxy-3-methylbutanoate:NADP+ oxidoreductase | NADPH + H+ + 2-Oxo-3-hydroxyisovalerate => NADP + 2,3-Dihydroxy-isovalerate | cytosol | 1.1.1.86 | - | -
2-aceto-2-hydroxybutanoate synthase | Pyruvate + H+ + 2-Oxobutyrate => CO2 + 2-Aceto-2-hydroxybutanoate | cytosol | 4.1.3.18 | - | -
(S)-2-Aceto-2-hydroxybutanoate:NADP+ oxidoreductase (isomerizing) | 2-Aceto-2-hydroxybutanoate <=> (R)-3-Hydroxy-3-methyl-2-oxopentanoate | cytosol | 1.1.1.86, 5.4.99.3 | - | -
(R)-2,3-Dihydroxy-3-methylpentanoate:NADP+ oxidoreductase | NADPH + H+ + (R)-3-Hydroxy-3-methyl-2-oxopentanoate => NADP + 2,3-Dihydroxy-3-methylvalerate | cytosol | 1.1.1.86 | - | -
(R)-2,3-Dihydroxy-3-methylpentanoate hydro-lyase | 2,3-Dihydroxy-3-methylvalerate => H2O + 3MOP | cytosol | 4.2.1.9 | - | -